De Novo Triacylglycerol Biosynthesis TG(8:0/i-15:0/i-19:0) (SMP0110326, PW111369)

Organism: Bos taurus
Category: Metabolic
Propagated by homology from PW038531

Description
A triglyceride (TG, triacylglycerol, TAG, or triacylglyceride) is an ester derived from glycerol and three fatty acids. Triglycerides are the main constituents of body fat in humans and other animals, as well as vegetable fat. They are also present in the blood to enable the bidirectional transference of adipose fat and blood glucose from the liver, and are a major component of human skin oils (Wikipedia). De novo biosynthesis of triglycerides is also known as the phosphatidic acid pathway, and it is mainly associated with the liver and adipose tissue. All membrane-localized enzymes are coloured dark green in the image. First, dihydroxyacetone phosphate (or glycerone phosphate) from glycolysis is used by the cytosolic enzyme glycerol-3-phosphate dehydrogenase [NAD(+)] to synthesize sn-glycerol 3-phosphate. Second, the mitochondrial outer membrane enzyme glycerol-3-phosphate acyltransferase esterifies an acyl-group to the sn-1 position of sn-glycerol 3-phosphate to form 1-acyl-sn-glycerol 3-phosphate (lysophosphatidic acid or LPA). The next three steps are localized to the endoplasmic reticulum membrane. The enzyme 1-acyl-sn-glycerol-3-phosphate acyltransferase converts LPA into phosphatidic acid (1,2-diacyl-sn-glycerol 3-phosphate) by esterifying an acyl-group to the sn-2 position of the glycerol backbone. Next, magnesium-dependent phosphatidate phosphatase catalyzes the conversion of phosphatidic acid into diacylglycerol. Last, the enzyme diacylglycerol O-acyltransferase synthesizes triacylglycerol from diacylglycerol and a fatty acyl-CoA.

Proteins
Glycerol-3-phosphate dehydrogenase [NAD(+)], cytoplasmic (GPD1, Q5EA88); Dihydroxyacetone phosphate acyltransferase (GNPAT, A4IF87); Lipin 1 (LPIN1, E1BPE8); Diacylglycerol O-acyltransferase 1 (DGAT1, Q8MK44); 1-acyl-sn-glycerol-3-phosphate acyltransferase alpha (AGPAT1, Q95JH2)

Metabolites
Coenzyme A; DG(8:0/i-15:0/0:0); Dihydroxyacetone phosphate; Glycerol 3-phosphate; Hydrogen Ion; Isononadecanoyl-CoA; Isopentadecanoyl-CoA; LPA(8:0/0:0); NAD; NADH; Octanoyl-CoA; PA(8:0/i-15:0); Phosphate; TG(8:0/i-15:0/i-19:0); Water

Reactions and transport
1. NADH + Dihydroxyacetone phosphate + Hydrogen Ion => NAD + Glycerol 3-phosphate; enzyme: Glycerol-3-phosphate dehydrogenase [NAD(+)], cytoplasmic (GPD1)
2. Octanoyl-CoA + Glycerol 3-phosphate => Coenzyme A + LPA(8:0/0:0); enzyme: Dihydroxyacetone phosphate acyltransferase (GNPAT)
3. Transport: LPA(8:0/0:0) [Mitochondrial Outer Membrane] => LPA(8:0/0:0) [Endoplasmic Reticulum Membrane]
4. LPA(8:0/0:0) + Isopentadecanoyl-CoA => Coenzyme A + PA(8:0/i-15:0); enzyme: 1-acyl-sn-glycerol-3-phosphate acyltransferase alpha (AGPAT1)
5. Water + PA(8:0/i-15:0) => DG(8:0/i-15:0/0:0) + Phosphate; enzyme: Lipin 1 (LPIN1)
6. DG(8:0/i-15:0/0:0) + Isononadecanoyl-CoA => Coenzyme A + TG(8:0/i-15:0/i-19:0); enzyme: Diacylglycerol O-acyltransferase 1 (DGAT1)

Linked pathways
Glycolysis via Dihydroxyacetone phosphate

References
PMID 8944226